553199.9 (emmamglass/PATHGENN): Tryptophan metabolism
Organism: Cutibacterium acnes SK137
13 reactions and 11 genes.
The model file names no subsystems; reactions are grouped by the subsystem or pathway that their identifiers have in BiGG, VMH, KEGG or MetaCyc, so a group may be only a fragment of its pathway.
The model names genes by KEGG entries, such as pac:PPA1068. These are probably homologs, not this organism's own genes.

1. L-Tryptophan Indole-Lyase (Deaminating; Pyruvate-Forming) (rxn00473_c), EC 4.1.99.1
   L-Tryptophan + H2O ⇌ indol + NH3 + Pyruvate  (cytosol)
   Genes: pac:PPA1068

2. Indole Acetamide Hydrolase (rxn38702_c), EC 3.5.1.4
   Indole-3-acetamide + H2O → Indoleacetate + NH3  (cytosol)
   Genes: bsed:DN745_04490 or vei:Veis_0353 or paw:PAZ_c21420 or pac:PPA2054 or lagg:B0E33_10030

3. Indole-3-acetaldehyde:NAD+ oxidoreductase (rxn31901_c), EC 1.2.1.3
   Indoleacetaldehyde + H2O + NAD ⇌ NADH + 2 H+ + Indoleacetate  (cytosol)
   Genes: sld:T261_0279

4. Hydorogen-peroxide:hydrogen-peroxide oxidoreductase (rxn11962_c), EC 1.11.1.21, 1.11.1.6
   2 3-Hydroxyanthranilate + 4 O2 → 2 O2- + Cinnavalininate + 2 H2O2 + 2 H+  (cytosol)
   Genes: pak:HMPREF0675_3100

5. Arylformamidase (rxn34212_c), EC 3.5.1.9
   N-Formylkynurenine + H2O ⇌ L-Kynurenine + Formate + H+  (cytosol)
   Genes: vpe:Varpa_1674

6. Aryl-formylamine amidohydrolase (rxn03362_c), EC 3.5.1.9
   5-Hydroxy-N-formylkynurenine + H2O ⇌ 5-Hydroxykynurenine + Formate + H+  (cytosol)
   Genes: vpe:Varpa_1674

7. N-Formylanthranilate amidohydrolase (rxn00729_c), EC 3.5.1.9
   Formylanthranilate + H2O ⇌ Formate + H+ + Anthranilate  (cytosol)
   Genes: vpe:Varpa_1674

8. 2-Oxoadipate Dehydrogenase Complex (rxn33618_c), EC 1.2.4.2, 1.8.1.4, 2.3.1.61
   NAD + CoA + 2-Oxoadipate ⇌ Glutaryl-CoA + NADH + CO2  (cytosol)
   Genes: pac:PPA1261

9. Tryptamine:Oxygen Oxidoreductase(Deaminating) (rxn31773_c), EC 1.4.3.22, 1.4.3.4, 1.4.3.6
   Tryptamine + H2O + O2 → NH3 + H2O2 + Indoleacetaldehyde  (cytosol)
   Genes: pak:HMPREF0675_3297

10. Serotonin Oxidase (rxn21114_c), EC 1.4.3.4
   Serotonin + H2O + O2 → NH3 + H2O2 + 5-Hydroxyindoleacetaldehyde  (cytosol)
   Genes: pak:HMPREF0675_3297

11. 5-Hydroxyindoleacetaldehyde:NAD+ oxidoreductase (rxn33432_c), EC 1.2.1.3
   5-Hydroxyindoleacetaldehyde + H2O + NAD ⇌ 5-Hydroxyindoleacetate + NADH + 2 H+  (cytosol)
   Genes: sld:T261_0279

12. 3-Hydroxykynurenamine:Oxygen Oxidoreductase(Deaminating)(Flavin-Containing) (rxn03358_c), EC 1.4.3.4
   3-Hydroxykynurenamine + O2 → Quinoline-4,8-diol + NH3 + H2O2  (cytosol)
   Genes: pak:HMPREF0675_3297

13. 5-Hydroxykynurenamine:Oxygen Oxidoreductase(Deaminating)(Flavin-Containing) (rxn03359_c), EC 1.4.3.4
   5-Hydroxykynurenamine + O2 → Quinoline-4,6-diol + NH3 + H2O2  (cytosol)
   Genes: pak:HMPREF0675_3297